Pathway: Sulfur cycle - Aristaeella lactis
KEGG pathway alac01320
Organism: Aristaeella lactis (Prokaryotes > Bacteria > Clostridia > Aristaeella)
Derived from the reference map by orthology, which does not show that the pathway is active here.
Only part of this genome's gene assignments is listed here.
Class: Pathway map

Reactions:
* Hydrogen sulfide => L-Cysteine. O-Acetyl-L-serine + Hydrogen sulfide <=> L-Cysteine + Acetate (R00897, EC 2.5.1.47). Catalysed by cysteine synthase: cysK (JYE50_00585), cysK (JYE50_13770).

Modules complete in this genome:
* Cysteine biosynthesis, serine => cysteine (M00021)
